Transport in Saccharomyces cerevisiae S288C (part 2 of 43)
Subsystem of modelSCE_Hemoglobin (edkerk/pcSecYeastSpecies), a genome-scale metabolic model of Saccharomyces cerevisiae S288C. It holds 9744 reactions and 290 genes.
The model file names no subsystems; reactions are grouped by the subsystem or pathway that their identifiers have in BiGG, VMH, KEGG or MetaCyc, so a group may be only a fragment of its pathway.

- H+ [vacuole] + L-cystine [vacuole] → H+ [cytoplasm] + L-cystine [cytoplasm]. L-cystine transport, encoded by ERS1.
- H+ [vacuole] + L-glutamate [vacuole] → H+ [cytoplasm] + L-glutamate [cytoplasm]. L-glutamate transport, encoded by AVT6.
- H+ [extracellular] + (S)-lactate [extracellular] → H+ [cytoplasm] + (S)-lactate [cytoplasm]. L-lactate transport, encoded by JEN1.
- 2 ferricytochrome c [mitochondrion] + (S)-lactate [cytoplasm] → 2 ferrocytochrome c [mitochondrion] + pyruvate [cytoplasm]. (S)-lactate:ferricytochrome-c 2-oxidoreductase, encoded by CYC7 and CYB2.
- ferrocytochrome c [mitochondrion] + 1.266 H+ [mitochondrion] + 0.25 oxygen [mitochondrion] → ferricytochrome c [mitochondrion] + 0.633 H+ [cytoplasm] + 0.5 H2O [mitochondrion]. ferrocytochrome-c:oxygen oxidoreductase, encoded by COX1 and COX2 and COX3 and COX9 and CYC7 and COX4 and COX13 and COX6 and COX5B and COX12 and COX8 and COX7.
- (R)-lactate [cytoplasm] + 2 ferricytochrome c [mitochondrion] → 2 ferrocytochrome c [mitochondrion] + pyruvate [cytoplasm]. (R)-lactate:ferricytochrome-c 2-oxidoreductase, encoded by DLD1 and CYC7.
- ferrocytochrome c [mitochondrion] + 1.266 H+ [mitochondrion] + 0.25 oxygen [mitochondrion] → ferricytochrome c [mitochondrion] + 0.633 H+ [cytoplasm] + 0.5 H2O [mitochondrion]. ferrocytochrome-c:oxygen oxidoreductase, encoded by COX1 and COX2 and COX3 and COX9 and CYC7 and COX4 and COX13 and COX6 and COX12 and COX8 and COX7 and COX5A.
- (R)-lactate [cytoplasm] + 2 ferricytochrome c [mitochondrion] → 2 ferrocytochrome c [mitochondrion] + pyruvate [cytoplasm]. (R)-lactate:ferricytochrome-c 2-oxidoreductase, encoded by DLD1 and CYC1.
- ferrocytochrome c [mitochondrion] + 1.266 H+ [mitochondrion] + 0.25 oxygen [mitochondrion] → ferricytochrome c [mitochondrion] + 0.633 H+ [cytoplasm] + 0.5 H2O [mitochondrion]. ferrocytochrome-c:oxygen oxidoreductase, encoded by COX1 and COX2 and COX3 and COX9 and COX4 and COX13 and COX6 and COX5B and CYC1 and COX12 and COX8 and COX7.
- (R)-lactate [cytoplasm] + 2 ferricytochrome c [mitochondrion] → 2 ferrocytochrome c [mitochondrion] + pyruvate [cytoplasm]. (R)-lactate:ferricytochrome-c 2-oxidoreductase, encoded by CYC7 and DLD3.
- ferrocytochrome c [mitochondrion] + 1.266 H+ [mitochondrion] + 0.25 oxygen [mitochondrion] → ferricytochrome c [mitochondrion] + 0.633 H+ [cytoplasm] + 0.5 H2O [mitochondrion]. ferrocytochrome-c:oxygen oxidoreductase, encoded by COX1 and COX2 and COX3 and COX9 and COX4 and COX13 and COX6 and CYC1 and COX12 and COX8 and COX7 and COX5A.
- (R)-lactate [cytoplasm] + 2 ferricytochrome c [mitochondrion] → 2 ferrocytochrome c [mitochondrion] + pyruvate [cytoplasm]. (R)-lactate:ferricytochrome-c 2-oxidoreductase, encoded by DLD3 and CYC1.
- ferrocytochrome c [mitochondrion] + 1.266 H+ [mitochondrion] + 0.25 oxygen [mitochondrion] → ferricytochrome c [mitochondrion] + 0.633 H+ [cytoplasm] + 0.5 H2O [mitochondrion]. ferrocytochrome-c:oxygen oxidoreductase, encoded by COX1 and COX2 and COX3 and COX9 and COX23 and COX20 and COX18 and COX16 and COX11 and COX19. Closed in the default model.
- 2 ferricytochrome c [mitochondrion] + (S)-lactate [cytoplasm] → 2 ferrocytochrome c [mitochondrion] + pyruvate [cytoplasm]. (S)-lactate:ferricytochrome-c 2-oxidoreductase, encoded by CYC1 and CYB2.
- 2 ferricytochrome c [mitochondrion] + tetrathionate [cytoplasm] ⇌ 2 ferrocytochrome c [mitochondrion] + 2 thiosulfate [cytoplasm]. thiosulfate:ferricytochrome-c oxidoreductase, no gene assigned.
- thiosulfate [extracellular] ⇌ thiosulfate [cytoplasm]. thiosulfate transport, no gene assigned.
- thiosulfate [cytoplasm] ⇌ thiosulfate [mitochondrion]. thiosulfate transport, no gene assigned.
- pyruvate [cytoplasm] + H+ [cytoplasm] → H+ [extracellular] + pyruvate [extracellular]. pyruvate transport, encoded by JEN1.
- H+ [extracellular] + pyruvate [extracellular] → pyruvate [cytoplasm] + H+ [cytoplasm]. pyruvate transport, encoded by JEN1.
- pyruvate [cytoplasm] + H+ [cytoplasm] → pyruvate [mitochondrion] + H+ [mitochondrion]. pyruvate transport, encoded by MPC1 and MPC3.
- (R)-lactate [cytoplasm] + pyruvate [mitochondrion] → pyruvate [cytoplasm] + (R)-lactate [mitochondrion]. D-lactate/pyruvate antiport, no gene assigned. Closed in the default model.
- pyruvate [cytoplasm] + H+ [cytoplasm] → pyruvate [mitochondrion] + H+ [mitochondrion]. pyruvate transport, encoded by MPC1 and MPC2.
- 2 ferricytochrome c [mitochondrion] + 1.266 H+ [mitochondrion] + ubiquinol-6 [mitochondrion] → 2 ferrocytochrome c [mitochondrion] + 2.532 H+ [cytoplasm] + ubiquinone-6 [mitochondrion]. ubiquinol:ferricytochrome c reductase, encoded by COB and COR1 and QCR7 and RIP1 and CYC7 and QCR6 and QCR9 and QCR10 and QCR8 and CYT1 and QCR2.
- 2 ferricytochrome c [mitochondrion] + 1.266 H+ [mitochondrion] + ubiquinol-6 [mitochondrion] → 2 ferrocytochrome c [mitochondrion] + 2.532 H+ [cytoplasm] + ubiquinone-6 [mitochondrion]. ubiquinol:ferricytochrome c reductase, encoded by COB and COR1 and QCR7 and RIP1 and QCR6 and QCR9 and QCR10 and QCR8 and CYC1 and CYT1 and QCR2.
- (S)-lactate [cytoplasm] → (S)-lactate [mitochondrion]. L-lactate transport, encoded by JEN1.
- (S)-lactate [mitochondrion] → (S)-lactate [cytoplasm]. L-lactate transport, encoded by JEN1.
- H+ [extracellular] + maltose [extracellular] → H+ [cytoplasm] + maltose [cytoplasm]. maltose transport, encoded by MAL31.
- H+ [extracellular] + maltose [extracellular] → H+ [cytoplasm] + maltose [cytoplasm]. maltose transport, encoded by MPH2.
- H+ [extracellular] + maltose [extracellular] → H+ [cytoplasm] + maltose [cytoplasm]. maltose transport, encoded by MAL11.
- H+ [extracellular] + maltose [extracellular] → H+ [cytoplasm] + maltose [cytoplasm]. maltose transport, encoded by MPH3.
- N,N'-diformyldityrosine [cytoplasm] → N,N'-diformyldityrosine [extracellular]. N,N'-diformyldityrosine transport, encoded by DTR1.
- NAD [cytoplasm] → NAD [mitochondrion]. NAD transport, encoded by YEA6.
- NAD [cytoplasm] → NAD [mitochondrion]. NAD transport, encoded by YIA6.
- NAD [cytoplasm] + dAMP [mitochondrion] → NAD [mitochondrion] + dAMP [cytoplasm]. NAD transport, encoded by YIA6.
- NAD [cytoplasm] + AMP [mitochondrion] → NAD [mitochondrion] + AMP [cytoplasm]. NAD transport, encoded by YIA6.
- NAD [cytoplasm] + dGMP [mitochondrion] → NAD [mitochondrion] + dGMP [cytoplasm]. NAD transport, encoded by YIA6.
- H+ [cytoplasm] + ornithine [mitochondrion] → H+ [mitochondrion] + ornithine [cytoplasm]. ornithine transport, encoded by ORT1.
- H+ [cytoplasm] + ornithine [cytoplasm] → H+ [extracellular] + ornithine [extracellular]. orntithine transport, encoded by CAN1.
- H+ [extracellular] + ornithine [extracellular] → H+ [cytoplasm] + ornithine [cytoplasm]. orntithine transport, encoded by CAN1.
- H+ [cytoplasm] + ornithine [cytoplasm] → H+ [extracellular] + ornithine [extracellular]. orntithine transport, encoded by GAP1.
- H+ [extracellular] + ornithine [extracellular] → H+ [cytoplasm] + ornithine [cytoplasm]. orntithine transport, encoded by GAP1.
- H+ [cytoplasm] + oxaloacetate [cytoplasm] → H+ [mitochondrion] + oxaloacetate [mitochondrion]. oxaloacetate transport, encoded by OAC1.
- pentaprenyl diphosphate [cytoplasm] ⇌ pentaprenyl diphosphate [mitochondrion]. pentaprenyl diphosphate transport, no gene assigned.
- phenethyl acetate [cytoplasm] → phenethyl acetate [extracellular]. phenethyl acetate transport, no gene assigned.
- phosphate [extracellular] + H+ [extracellular] → H+ [cytoplasm] + phosphate [cytoplasm]. phosphate transport, encoded by PHO89.
- H+ [cytoplasm] + phosphate [cytoplasm] → phosphate [extracellular] + H+ [extracellular]. phosphate transport, encoded by PHO89.
- phosphate [extracellular] + H+ [extracellular] → H+ [cytoplasm] + phosphate [cytoplasm]. phosphate transport, encoded by PHO87.
- H+ [cytoplasm] + phosphate [cytoplasm] → phosphate [extracellular] + H+ [extracellular]. phosphate transport, encoded by PHO87.
- phosphate [extracellular] + H+ [extracellular] → H+ [cytoplasm] + phosphate [cytoplasm]. phosphate transport, encoded by PHO90.
- H+ [cytoplasm] + phosphate [cytoplasm] → phosphate [extracellular] + H+ [extracellular]. phosphate transport, encoded by PHO90.
- phosphate [extracellular] + H+ [extracellular] → H+ [cytoplasm] + phosphate [cytoplasm]. phosphate transport, encoded by PHO84.
- H+ [cytoplasm] + phosphate [cytoplasm] → phosphate [extracellular] + H+ [extracellular]. phosphate transport, encoded by PHO84.
- phosphate [extracellular] + H+ [extracellular] → H+ [cytoplasm] + phosphate [cytoplasm]. phosphate transport, encoded by PHO91.
- H+ [cytoplasm] + phosphate [cytoplasm] → phosphate [extracellular] + H+ [extracellular]. phosphate transport, encoded by PHO91.
- H+ [cytoplasm] + phosphate [cytoplasm] → H+ [mitochondrion] + phosphate [mitochondrion]. phosphate transport, encoded by PIC2.
- H+ [cytoplasm] + phosphate [cytoplasm] → H+ [mitochondrion] + phosphate [mitochondrion]. phosphate transport, encoded by MIR1.
- H+ [extracellular] + S-adenosyl-L-methionine [extracellular] → H+ [cytoplasm] + S-adenosyl-L-methionine [cytoplasm]. S-adenosyl-L-methionine transport, encoded by SAM3.
- S-adenosyl-L-methionine [cytoplasm] → S-adenosyl-L-methionine [mitochondrion]. S-adenosyl-L-methionine transport, encoded by PET8.
- S-adenosyl-L-methionine [mitochondrion] → S-adenosyl-L-methionine [cytoplasm]. S-adenosyl-L-methionine transport, encoded by PET8.
- S-adenosyl-L-methionine [cytoplasm] ⇌ S-adenosyl-L-methionine [endoplasmic reticulum membrane]. S-adenosyl-L-methionine transport, cytoplasm-ER membrane, no gene assigned.
- S-adenosyl-L-methionine [cytoplasm] ⇌ S-adenosyl-L-methionine [nucleus]. S-adenosyl-L-methionine transport, no gene assigned.
- S-adenosyl-L-methionine [nucleus] → S-adenosyl-L-methionine [cytoplasm]. SAM transporting from nucleus, no gene assigned.
- H+ [extracellular] + S-methyl-L-methionine [extracellular] → H+ [cytoplasm] + S-methyl-L-methionine [cytoplasm]. S-methylmethionine permease, encoded by MMP1.
- H+ [extracellular] + sodium [cytoplasm] → H+ [cytoplasm] + sodium [extracellular]. sodium proton antiporter, encoded by NHX1.
- H+ [cytoplasm] + sodium [extracellular] → H+ [extracellular] + sodium [cytoplasm]. sodium proton antiporter, encoded by NHX1.
- H+ [extracellular] + sodium [cytoplasm] → H+ [cytoplasm] + sodium [extracellular]. sodium proton antiporter, encoded by NHA1.
- H+ [cytoplasm] + sodium [extracellular] → H+ [extracellular] + sodium [cytoplasm]. sodium proton antiporter, encoded by NHA1.
- sulphate [extracellular] → sulphate [cytoplasm]. sulfate uniport, encoded by SUL1.
- sulphate [cytoplasm] → sulphate [endoplasmic reticulum]. Putative sulfate transporter YPR003C, encoded by YPR003C.
- sulphate [endoplasmic reticulum] → sulphate [cytoplasm]. Putative sulfate transporter YPR003C, encoded by YPR003C.
- sulphate [extracellular] → sulphate [cytoplasm]. sulfate uniport, encoded by SUL2.
- sulphite [cytoplasm] → sulphite [extracellular]. sulfite transport, encoded by SSU1.
- taurine [cytoplasm] ⇌ taurine [extracellular]. taurine transport, no gene assigned.
- TDP [cytoplasm] → TDP [mitochondrion]. thiamine diphosphate transport, encoded by TPC1.
- H+ [extracellular] + thiamine [extracellular] → H+ [cytoplasm] + thiamine [cytoplasm]. thiamine transport, encoded by THI7.
- H+ [extracellular] + thiamine [extracellular] → H+ [cytoplasm] + thiamine [cytoplasm]. thiamine transport, encoded by NRT1.
- H+ [extracellular] + thiamine [extracellular] → H+ [cytoplasm] + thiamine [cytoplasm]. thiamine transport, encoded by THI72.
- UDP-D-galactose [cytoplasm] → UDP-D-galactose [Golgi]. UDPgalactose transport, encoded by HUT1.
- H+ [extracellular] + uracil [extracellular] → H+ [cytoplasm] + uracil [cytoplasm]. uracil transport, encoded by FUR4.
- H+ [extracellular] + uridine [extracellular] → H+ [cytoplasm] + uridine [cytoplasm]. uridine transport, encoded by FUI1.
- H2O [extracellular] → H2O [cytoplasm]. water diffusion, encoded by AQY2.
- H2O [cytoplasm] → H2O [extracellular]. water diffusion, encoded by AQY2.
- H2O [extracellular] → H2O [cytoplasm]. water diffusion, encoded by AQY1.
- H2O [cytoplasm] → H2O [extracellular]. water diffusion, encoded by AQY1.
- mannosylinositol phosphorylceramide B' (C24) [Golgi] → 0.284483 C18:0 chain [cytoplasm] + 0.368644 C24:0 chain [cytoplasm] + 1.07241 mannosylinositol phosphorylceramide backbone [Golgi]. mannosylinositol phosphorylceramide B' (C24) [Golgi] SLIME rxn, no gene assigned.
- mannosylinositol phosphorylceramide backbone [Golgi] → mannosylinositol phosphorylceramide backbone [cytoplasm]. mannosylinositol phosphorylceramide transport, no gene assigned.
- mannosylinositol phosphorylceramide B' (C26) [Golgi] → 0.284483 C18:0 chain [cytoplasm] + 0.396698 C26:0 chain [cytoplasm] + 1.10046 mannosylinositol phosphorylceramide backbone [Golgi]. mannosylinositol phosphorylceramide B' (C26) [Golgi] SLIME rxn, no gene assigned.
- mannosylinositol phosphorylceramide C (C24) [Golgi] → 0.284483 C18:0 chain [cytoplasm] + 0.368644 C24:0 chain [cytoplasm] + 1.08841 mannosylinositol phosphorylceramide backbone [Golgi]. mannosylinositol phosphorylceramide C (C24) [Golgi] SLIME rxn, no gene assigned.
- mannosylinositol phosphorylceramide C (C26) [Golgi] → 0.284483 C18:0 chain [cytoplasm] + 0.396698 C26:0 chain [cytoplasm] + 1.11646 mannosylinositol phosphorylceramide backbone [Golgi]. mannosylinositol phosphorylceramide C (C26) [Golgi] SLIME rxn, no gene assigned.
- mannosylinositol phosphorylceramide A (C24) [Golgi] → 0.284483 C18:0 chain [cytoplasm] + 0.368644 C24:0 chain [cytoplasm] + 1.05641 mannosylinositol phosphorylceramide backbone [Golgi]. mannosylinositol phosphorylceramide A (C24) [Golgi] SLIME rxn, no gene assigned.
- mannosylinositol phosphorylceramide A (C26) [Golgi] → 0.284483 C18:0 chain [cytoplasm] + 0.396698 C26:0 chain [cytoplasm] + 1.08446 mannosylinositol phosphorylceramide backbone [Golgi]. mannosylinositol phosphorylceramide A (C26) [Golgi] SLIME rxn, no gene assigned.
- mannosylinositol phosphorylceramide B (C24) [Golgi] → 0.284483 C18:0 chain [cytoplasm] + 0.368644 C24:0 chain [cytoplasm] + 1.07241 mannosylinositol phosphorylceramide backbone [Golgi]. mannosylinositol phosphorylceramide B (C24) [Golgi] SLIME rxn, no gene assigned.
- mannosylinositol phosphorylceramide B (C26) [Golgi] → 0.284483 C18:0 chain [cytoplasm] + 0.396698 C26:0 chain [cytoplasm] + 1.10046 mannosylinositol phosphorylceramide backbone [Golgi]. mannosylinositol phosphorylceramide B (C26) [Golgi] SLIME rxn, no gene assigned.
- mannosylinositol phosphorylceramide D (C24) [Golgi] → 0.284483 C18:0 chain [cytoplasm] + 0.368644 C24:0 chain [cytoplasm] + 1.1044 mannosylinositol phosphorylceramide backbone [Golgi]. mannosylinositol phosphorylceramide D (C24) [Golgi] SLIME rxn, no gene assigned.
- mannosylinositol phosphorylceramide D (C26) [Golgi] → 0.284483 C18:0 chain [cytoplasm] + 0.396698 C26:0 chain [cytoplasm] + 1.13246 mannosylinositol phosphorylceramide backbone [Golgi]. mannosylinositol phosphorylceramide D (C26) [Golgi] SLIME rxn, no gene assigned.
- myo-inositol 1,3,4,5,6-pentakisphosphate [cytoplasm] ⇌ myo-inositol 1,3,4,5,6-pentakisphosphate [nucleus]. 1D-myo-inositol 1,3,4,5,6-pentakisphosphate diffusion, no gene assigned.
- 1D-myo-inositol 1-phosphate [endoplasmic reticulum] ⇌ 1D-myo-inositol 1-phosphate [cytoplasm]. 1D-myo-inositol 1-phosphate transport, no gene assigned.
- 7-phospho-2-dehydro-3-deoxy-D-arabino-heptonic acid [cytoplasm] ⇌ 7-phospho-2-dehydro-3-deoxy-D-arabino-heptonic acid [mitochondrion]. 2-dehydro-3-deoxy-D-arabino-heptonate7-phohsphate transport, no gene assigned.
- 2-dehydropantoate [cytoplasm] ⇌ 2-dehydropantoate [mitochondrion]. 2-dehydropantoate transport, no gene assigned.
- 2-methylbutanol [cytoplasm] ⇌ 2-methylbutanol [extracellular]. 2-methyl-1-butanol transport, no gene assigned.
- 2-methylbutanol [cytoplasm] ⇌ 2-methylbutanol [mitochondrion]. 2-methyl-1-butanol transport, no gene assigned.
- 2-methylbutanal [cytoplasm] ⇌ 2-methylbutanal [extracellular]. 2-methylbutanal transport, no gene assigned.
- 2-methylbutanal [cytoplasm] ⇌ 2-methylbutanal [mitochondrion]. 2-methylbutanal transport, no gene assigned.
- isobutyraldehyde [cytoplasm] ⇌ isobutyraldehyde [extracellular]. 2-methylpropanal transport, no gene assigned.
- isobutyraldehyde [cytoplasm] ⇌ isobutyraldehyde [mitochondrion]. 2-methylpropanal transport, no gene assigned.
- 2-oxobutanoate [cytoplasm] ⇌ 2-oxobutanoate [mitochondrion]. 2-oxobutanoate transporter, no gene assigned.
- 2-phenylethanol [extracellular] ⇌ 2-phenylethanol [cytoplasm]. 2-phenylethanol transport, no gene assigned.
- 2-phenylethanol [mitochondrion] ⇌ 2-phenylethanol [cytoplasm]. 2-phenylethanol transport, no gene assigned.
- (2S)-2-isopropyl-3-oxosuccinate [cytoplasm] ⇌ (2S)-2-isopropyl-3-oxosuccinate [mitochondrion]. 3-carboxy-4-methyl-2-oxopentanoate transport, no gene assigned.
- (S)-3-methyl-2-oxopentanoate [extracellular] ⇌ (S)-3-methyl-2-oxopentanoate [cytoplasm]. 3-methyl-oxopentanoate trasport, no gene assigned.
- (S)-3-methyl-2-oxopentanoate [cytoplasm] ⇌ (S)-3-methyl-2-oxopentanoate [mitochondrion]. 3-methyl-2-oxopentanoate transport, no gene assigned.
- 3-methylbutanal [cytoplasm] ⇌ 3-methylbutanal [extracellular]. 3-methylbutanal transport, no gene assigned.
- 3-methylbutanal [cytoplasm] ⇌ 3-methylbutanal [mitochondrion]. 3-methylbutanal transport, no gene assigned.
- 3-hexaprenyl-4-hydroxybenzoic acid [cytoplasm] ⇌ 3-hexaprenyl-4-hydroxybenzoic acid [mitochondrion]. 3-octaprenyl-4-hydroxybenzoate transport, no gene assigned.
- 4-aminobenzoate [cytoplasm] ⇌ 4-aminobenzoate [extracellular]. 4-aminobenzoate transport, no gene assigned.
- 4-aminobenzoate [cytoplasm] ⇌ 4-aminobenzoate [mitochondrion]. 4-aminobenzoate transport, no gene assigned.
- 4-hydroxy-2-oxoglutarate [cytoplasm] ⇌ 4-hydroxy-2-oxoglutarate [mitochondrion]. 4-hydroxy-2-oxoglutarate transport, no gene assigned.
- 4-hydroxy-2-oxoglutarate [cytoplasm] ⇌ 4-hydroxy-2-oxoglutarate [peroxisome]. 4-hydroxy-2-oxoglutarate transport, no gene assigned.
- 4-hydroxybenzoate [cytoplasm] ⇌ 4-hydroxybenzoate [mitochondrion]. 4-hydroxybenzoate transport, no gene assigned.
- 7,8-diaminononanoate [extracellular] ⇌ 7,8-diaminononanoate [cytoplasm]. 7,8-diaminononanoate transport, no gene assigned.
- acetaldehyde [mitochondrion] ⇌ acetaldehyde [cytoplasm]. acetaldehyde transport, no gene assigned.
- acetaldehyde [extracellular] ⇌ acetaldehyde [cytoplasm]. acetaldehyde transport, no gene assigned.
- acetyl-CoA [cytoplasm] ⇌ acetyl-CoA [nucleus]. acetyl-CoA transport, no gene assigned.
- O-acetylcarnitine [peroxisome] → O-acetylcarnitine [cytoplasm]. acetylcarnitine transport, no gene assigned.
- O-acetylcarnitine [cytoplasm] + (R)-carnitine [mitochondrion] → (R)-carnitine [cytoplasm] + O-acetylcarnitine [mitochondrion]. carnithine-acetylcarnithine carrier, encoded by CRC1.
- (R)-carnitine [cytoplasm] → (R)-carnitine [extracellular]. L-carnitine transport, encoded by AGP2.
- (R)-carnitine [extracellular] → (R)-carnitine [cytoplasm]. L-carnitine transport, encoded by AGP2.
- (R)-carnitine [cytoplasm] → (R)-carnitine [peroxisome]. carnitine transport, no gene assigned.
- (R)-carnitine [cytoplasm] + O-acetylcarnitine [peroxisome] → O-acetylcarnitine [cytoplasm] + (R)-carnitine [peroxisome]. carnitine-acetylcarnitine carrier, no gene assigned.
- O-acetylcarnitine [cytoplasm] → O-acetylcarnitine [mitochondrion]. O-acetylcarnintine transport into mitochondria, encoded by CRC1.
- ADP [cytoplasm] ⇌ ADP [nucleus]. ADP transport, no gene assigned.
- ADP [cytoplasm] ⇌ ADP [endoplasmic reticulum]. ADP transport, no gene assigned.
- AMP [nucleus] ⇌ AMP [cytoplasm]. AMP transport, no gene assigned.
- ATP [cytoplasm] ⇌ ATP [nucleus]. ATP diffusion, no gene assigned.
- ATP [cytoplasm] ⇌ ATP [endoplasmic reticulum]. ATP transport, no gene assigned.
- bicarbonate [cytoplasm] ⇌ bicarbonate [nucleus]. bicarbonate transport, no gene assigned.
- CDP [cytoplasm] ⇌ CDP [nucleus]. CDP transport, no gene assigned.
- ceramide-1 (C24) [Golgi] ⇌ ceramide-1 (C24) [endoplasmic reticulum]. ceramide transport, no gene assigned.
- ceramide-2 (C24) [Golgi] ⇌ ceramide-2 (C24) [endoplasmic reticulum]. ceramide transport, no gene assigned.
- ceramide-4 (C24) [Golgi] ⇌ ceramide-4 (C24) [endoplasmic reticulum]. ceramide transport, no gene assigned.
- ceramide-1 (C26) [Golgi] ⇌ ceramide-1 (C26) [endoplasmic reticulum]. ceramide transport, no gene assigned.
- ceramide-2 (C26) [Golgi] ⇌ ceramide-2 (C26) [endoplasmic reticulum]. ceramide transport, no gene assigned.
- ceramide-4 (C26) [Golgi] ⇌ ceramide-4 (C26) [endoplasmic reticulum]. ceramide transport, no gene assigned.
- citrate [extracellular] ⇌ citrate [cytoplasm]. citrate transport, no gene assigned.
- 2-oxoglutarate [mitochondrion] + citrate [cytoplasm] → 2-oxoglutarate [cytoplasm] + citrate [mitochondrion]. AKG transporter, mitochonrial, encoded by YHM2.
- 2-oxoglutarate [cytoplasm] + 2-oxoadipic acid [mitochondrion] → 2-oxoadipic acid [cytoplasm] + 2-oxoglutarate [mitochondrion]. 2-oxoadipate and 2-oxoglutarate transport, encoded by ODC2.
- 2-oxoadipic acid [cytoplasm] + 2-oxoglutarate [mitochondrion] → 2-oxoglutarate [cytoplasm] + 2-oxoadipic acid [mitochondrion]. 2-oxoadipate and 2-oxoglutarate transport, encoded by ODC2.
- 2-oxoglutarate [cytoplasm] + 2-oxoadipic acid [mitochondrion] → 2-oxoadipic acid [cytoplasm] + 2-oxoglutarate [mitochondrion]. 2-oxoadipate and 2-oxoglutarate transport, encoded by ODC1.
- 2-oxoadipic acid [cytoplasm] + 2-oxoglutarate [mitochondrion] → 2-oxoglutarate [cytoplasm] + 2-oxoadipic acid [mitochondrion]. 2-oxoadipate and 2-oxoglutarate transport, encoded by ODC1.
- 2-oxoglutarate [cytoplasm] + citrate [mitochondrion] → 2-oxoglutarate [mitochondrion] + citrate [cytoplasm]. AKG transporter, mitochonrial, encoded by YHM2.
- 2-oxoglutarate [mitochondrion] + (S)-malate [cytoplasm] → 2-oxoglutarate [cytoplasm] + (S)-malate [mitochondrion]. oxoglutarate/malate exchange, encoded by ODC2.
- citrate [cytoplasm] + (S)-malate [mitochondrion] → citrate [mitochondrion] + (S)-malate [cytoplasm]. citrate transport, encoded by CTP1.
- citrate [mitochondrion] + (S)-malate [cytoplasm] → citrate [cytoplasm] + (S)-malate [mitochondrion]. citrate transport, encoded by CTP1.
- phosphoenolpyruvate [mitochondrion] + citrate [cytoplasm] → phosphoenolpyruvate [cytoplasm] + citrate [mitochondrion]. citrate transport, encoded by CTP1.
- phosphoenolpyruvate [cytoplasm] + citrate [mitochondrion] → phosphoenolpyruvate [mitochondrion] + citrate [cytoplasm]. citrate transport, encoded by CTP1.
- isocitrate [mitochondrion] + citrate [cytoplasm] → citrate [mitochondrion] + isocitrate [cytoplasm]. citrate transport, encoded by CTP1.
- citrate [mitochondrion] + isocitrate [cytoplasm] → isocitrate [mitochondrion] + citrate [cytoplasm]. citrate transport, encoded by CTP1.
- citrate [cytoplasm] + isocitrate [peroxisome] ⇌ citrate [peroxisome] + isocitrate [cytoplasm]. citrate/isocitrate antiport, no gene assigned.
- citrate [peroxisome] + (S)-malate [cytoplasm] ⇌ citrate [cytoplasm] + (S)-malate [peroxisome]. citrate/malate antiport, no gene assigned.
- oxaloacetate [cytoplasm] + (S)-malate [peroxisome] ⇌ oxaloacetate [peroxisome] + (S)-malate [cytoplasm]. malate/oxaloacetate shuttle, no gene assigned.
- phosphate [mitochondrion] + (S)-malate [cytoplasm] → phosphate [cytoplasm] + (S)-malate [mitochondrion]. malate transport, encoded by DIC1.
- 2-oxoglutarate [cytoplasm] + (S)-malate [extracellular] ⇌ (S)-malate [cytoplasm] + 2-oxoglutarate [extracellular]. alpha-ketoglutarate/malate transporter, no gene assigned.
- (S)-malate [extracellular] ⇌ (S)-malate [cytoplasm]. L-malate transport, no gene assigned.
- 2-oxoglutarate [mitochondrion] + (S)-malate [cytoplasm] → 2-oxoglutarate [cytoplasm] + (S)-malate [mitochondrion]. oxoglutarate/malate exchange, encoded by ODC1.
- 2-oxoglutarate [cytoplasm] ⇌ 2-oxoglutarate [nucleus]. 2-oxoglutarate transport, no gene assigned.
- 2-oxoglutarate [extracellular] ⇌ 2-oxoglutarate [cytoplasm]. 2-oxoglutarate transport, no gene assigned.
- 2-oxoglutarate [cytoplasm] ⇌ 2-oxoglutarate [peroxisome]. AKG transporter, peroxisome, no gene assigned.
- H+ [extracellular] + phosphoenolpyruvate [extracellular] ⇌ H+ [cytoplasm] + phosphoenolpyruvate [cytoplasm]. Phosphoenolpyruvate transport in via proton symport, no gene assigned.
- CO2 [cytoplasm] ⇌ CO2 [endoplasmic reticulum]. CO2 transport, no gene assigned.
- CO2 [nucleus] ⇌ CO2 [cytoplasm]. CO2 transport, no gene assigned.
- CO2 [cytoplasm] ⇌ CO2 [peroxisome]. CO2 transport, no gene assigned.
- CO2 [cytoplasm] ⇌ CO2 [mitochondrion]. CO2 transport, no gene assigned.
- CO2 [cytoplasm] ⇌ CO2 [extracellular]. CO2 transport, no gene assigned.
- CoA [cytoplasm] ⇌ CoA [endoplasmic reticulum]. coenzyme A transport, no gene assigned.
- CoA [cytoplasm] ⇌ CoA [nucleus]. coenzyme A transport, no gene assigned.
- CoA [peroxisome] ⇌ CoA [cytoplasm]. coenzyme A transport, no gene assigned.
- D-erythrose 4-phosphate [cytoplasm] ⇌ D-erythrose 4-phosphate [mitochondrion]. D-erythrose 4-phosphate transport, no gene assigned.
- alpha-D-glucosamine 6-phosphate [extracellular] ⇌ alpha-D-glucosamine 6-phosphate [cytoplasm]. D-glucosamine 6-phosphate uniport, no gene assigned.
- dADP [cytoplasm] ⇌ dADP [nucleus]. dADP transport, no gene assigned.
- dCDP [cytoplasm] ⇌ dCDP [nucleus]. dCDP transport, no gene assigned.
- deamido-NAD(+) [cytoplasm] ⇌ deamido-NAD(+) [nucleus]. deamino-NAD+ diffusion, no gene assigned.
- 2'-deoxyadenosine [extracellular] → 2'-deoxyadenosine [cytoplasm]. deoxyadenosine transport, no gene assigned.
- deoxycytidine [extracellular] → deoxycytidine [cytoplasm]. deoxycytidine transport, no gene assigned.
- 2'-deoxyguanosine [extracellular] → 2'-deoxyguanosine [cytoplasm]. deoxyguanosine transport, no gene assigned.
- 2'-deoxyinosine [extracellular] → 2'-deoxyinosine [cytoplasm]. deoxyinosine transport, no gene assigned.
- 2'-deoxyuridine [extracellular] → 2'-deoxyuridine [cytoplasm]. deoxyuridine transport, encoded by FUI1.
- dGDP [cytoplasm] ⇌ dGDP [nucleus]. dGDP transport, no gene assigned.
- 7,8-dihydroneopterin [cytoplasm] ⇌ 7,8-dihydroneopterin [mitochondrion]. dhnpt transport, no gene assigned.
- dihydrofolic acid [cytoplasm] ⇌ dihydrofolic acid [mitochondrion]. dihydrofolate transport, no gene assigned.
- 7,8-dihydropteroate [cytoplasm] ⇌ 7,8-dihydropteroate [mitochondrion]. dihydropteroate transport, no gene assigned.
- dihydroxyacetone phosphate [mitochondrion] ⇌ dihydroxyacetone phosphate [cytoplasm]. dihydroxyacetone phosphate transport, no gene assigned.
- dihydroxyacetone phosphate [cytoplasm] ⇌ dihydroxyacetone phosphate [endoplasmic reticulum membrane]. dihydroxyacetone phosphate transport, cytoplasm-ER membrane, no gene assigned.
- dihydroxyacetone phosphate [cytoplasm] ⇌ dihydroxyacetone phosphate [lipid particle]. dihydroxyacetone phosphate transport, cytoplasm-lipid particle, no gene assigned.
- diphosphate [cytoplasm] ⇌ diphosphate [peroxisome]. diphosphate transport, no gene assigned.
- dolichyl phosphate [cytoplasm] ⇌ dolichyl phosphate [endoplasmic reticulum]. dolichol phosphate transport, no gene assigned.
- dTTP [extracellular] ⇌ dTTP [cytoplasm]. dTTP uniport, no gene assigned.
- dUDP [cytoplasm] ⇌ dUDP [nucleus]. dUDP diffusion, no gene assigned.
- dUMP [cytoplasm] ⇌ dUMP [nucleus]. dUMP transport, no gene assigned.
- ergosterol [endoplasmic reticulum] ⇌ ergosterol [cytoplasm]. ergosterol transport, no gene assigned.
- ergosterol [cytoplasm] → ergosterol [extracellular]. ergosterol transport, encoded by PDR11.
- ergosterol [extracellular] → ergosterol [cytoplasm]. ergosterol transport, encoded by PDR11.
- ergosterol [cytoplasm] → ergosterol [extracellular]. ergosterol transport, encoded by AUS1.
- ergosterol [extracellular] → ergosterol [cytoplasm]. ergosterol transport, encoded by AUS1.
- ergosterol [cytoplasm] → ergosterol [cell envelope]. ergosterol transport, encoded by PDR11.
- ergosterol [cell envelope] → ergosterol [cytoplasm]. ergosterol transport, encoded by PDR11.
- ergosterol [cytoplasm] → ergosterol [cell envelope]. ergosterol transport, encoded by AUS1.
- ergosterol [cell envelope] → ergosterol [cytoplasm]. ergosterol transport, encoded by AUS1.
- ergosterol [cytoplasm] ⇌ ergosterol [lipid particle]. ergosterol transport, no gene assigned.
- ergosterol [cytoplasm] → ergosterol [cell envelope]. ergosterol transport, encoded by PDR11.
- ergosterol [cell envelope] → ergosterol [cytoplasm]. ergosterol transport, encoded by PDR11.
- ergosterol [cytoplasm] → ergosterol [cell envelope]. ergosterol transport, encoded by AUS1.
- ergosterol [cell envelope] → ergosterol [cytoplasm]. ergosterol transport, encoded by AUS1.
- ergosterol [cytoplasm] ⇌ ergosterol [endoplasmic reticulum membrane]. ergosterol transport, cytoplasm-ER membrane, no gene assigned.
- ergosterol [endoplasmic reticulum] ⇌ ergosterol [endoplasmic reticulum membrane]. ergosterol transport, ER-ER membrane, no gene assigned.
- ethanol [cytoplasm] ⇌ ethanol [extracellular]. ethanol transport, no gene assigned.
- ethanol [cytoplasm] ⇌ ethanol [mitochondrion]. ethanol transport, mitochondrial, no gene assigned.
- farnesyl diphosphate [cytoplasm] ⇌ farnesyl diphosphate [mitochondrion]. farnesyl diphosphate transport, no gene assigned.
- myristate [extracellular] ⇌ myristate [cytoplasm]. myristate (n-C14:0) transport, no gene assigned.
- myristate [cytoplasm] → myristate [peroxisome]. fatty acid transport, encoded by PXA2 and PXA1.
- myristate [peroxisome] → myristate [cytoplasm]. fatty acid transport, encoded by PXA2 and PXA1.
- myristate [cytoplasm] ⇌ myristate [endoplasmic reticulum membrane]. myristate transport, cytoplasm-ER membrane, no gene assigned.
- myristate [endoplasmic reticulum membrane] ⇌ myristate [lipid particle]. myristate transport, ER membrane-lipid particle, no gene assigned.
- formate [mitochondrion] → formate [cytoplasm]. formate transport, no gene assigned.
- formate [cytoplasm] → formate [extracellular]. formate transport, encoded by AQR1.
- formate [extracellular] → formate [cytoplasm]. formate transport, encoded by AQR1.
- fumarate [extracellular] ⇌ fumarate [cytoplasm]. formate transport, no gene assigned.
- GDP [Golgi] ⇌ GDP [cytoplasm]. GDP transport, no gene assigned.
- GDP [cytoplasm] ⇌ GDP [nucleus]. GDP transport, no gene assigned.
- glycerol 3-phosphate [cytoplasm] ⇌ glycerol 3-phosphate [mitochondrion]. glycerol-3-phosphate shuttle, no gene assigned.
- glycerol 3-phosphate [mitochondrion] ⇌ glycerol 3-phosphate [mitochondrial membrane]. glycerol 3-phosphate transport, mitochondrion-mitochondrial membrane, no gene assigned.
- glycolaldehyde [extracellular] ⇌ glycolaldehyde [cytoplasm]. glycoaldehyde transport, no gene assigned.
- glycolaldehyde [cytoplasm] ⇌ glycolaldehyde [mitochondrion]. glycoaldehyde transport, no gene assigned.
- guanosine [extracellular] → guanosine [cytoplasm]. guanosine transport, no gene assigned.
- guanosine [cytoplasm] → guanosine [mitochondrion]. guanosine transport, no gene assigned.
- H+ [extracellular] → H+ [cytoplasm]. H+ diffusion, no gene assigned.
- H+ [cytoplasm] ⇌ H+ [endoplasmic reticulum]. H+ diffusion, no gene assigned.
- H+ [cytoplasm] ⇌ H+ [Golgi]. H+ diffusion, no gene assigned.
- H+ [cytoplasm] ⇌ H+ [lipid particle]. H+ diffusion, no gene assigned.
- H+ [cytoplasm] ⇌ H+ [nucleus]. H+ diffusion, no gene assigned.
- H+ [cytoplasm] ⇌ H+ [peroxisome]. H+ diffusion, no gene assigned.
- H+ [cytoplasm] ⇌ H+ [vacuole]. H+ diffusion, no gene assigned.
- palmitate [extracellular] ⇌ palmitate [cytoplasm]. hexadecanoate (n-C16:0) transport, no gene assigned.
- palmitate [cytoplasm] → palmitate [peroxisome]. fatty acid transport, encoded by PXA2 and PXA1.
- palmitate [peroxisome] → palmitate [cytoplasm]. fatty acid transport, encoded by PXA2 and PXA1.
- palmitate [cytoplasm] ⇌ palmitate [endoplasmic reticulum membrane]. palmitate transport, cytoplasm-ER membrane, no gene assigned.
- palmitate [cytoplasm] ⇌ palmitate [lipid particle]. hexadecanoate (n-C16:0) transport, cytoplasm-lipid particle, no gene assigned.
- palmitate [cell envelope] ⇌ palmitate [cytoplasm]. palmitate transport, cell envelope-cytoplasm, no gene assigned.
- palmitate [mitochondrial membrane] ⇌ palmitate [cytoplasm]. palmitate transport, mitochondrial membrane-cytoplasm, no gene assigned.
- palmitoleate [extracellular] ⇌ palmitoleate [cytoplasm]. hexadecenoate (n-C16:1) transport, no gene assigned.
- palmitoleate [cytoplasm] ⇌ palmitoleate [peroxisome]. fatty acid transport, no gene assigned.
- palmitoleate [cytoplasm] ⇌ palmitoleate [endoplasmic reticulum membrane]. palmitoleate transport, cytoplasm-ER membrane, no gene assigned.
- palmitoleate [cytoplasm] ⇌ palmitoleate [lipid particle]. hexadecenoate (n-C16:1) transport, cytoplasm-lipid particle, no gene assigned.
- palmitoleate [cell envelope] ⇌ palmitoleate [cytoplasm]. palmitoleate transport, cell envelope-cytoplasm, no gene assigned.
- hydrogen peroxide [cytoplasm] ⇌ hydrogen peroxide [nucleus]. hydrogen peroxide transport, no gene assigned.
- 3-hydroxy-3-methylglutaryl-CoA [cytoplasm] ⇌ 3-hydroxy-3-methylglutaryl-CoA [mitochondrion]. hydroxymethylglutaryl-CoA transport, no gene assigned.
- hypoxanthine [extracellular] ⇌ hypoxanthine [cytoplasm]. hypoxanthine transport, no gene assigned.
- indol-3-ylacetaldehyde [cytoplasm] ⇌ indol-3-ylacetaldehyde [mitochondrion]. indole-3-acetaldehyde transport, no gene assigned.
- indol-3-ylacetaldehyde [cytoplasm] ⇌ indol-3-ylacetaldehyde [extracellular]. indole-3-acetaldehyde transport, no gene assigned.
- indole-3-acetate [cytoplasm] ⇌ indole-3-acetate [mitochondrion]. indole-3-acetate transport, no gene assigned.
- inosine [extracellular] → inosine [cytoplasm]. inosine transport, no gene assigned.
- isoamylol [cytoplasm] ⇌ isoamylol [extracellular]. isoamyl alcohol transport, no gene assigned.
- isoamylol [cytoplasm] ⇌ isoamylol [mitochondrion]. isoamyl alcohol transport, no gene assigned.
- isobutanol [cytoplasm] ⇌ isobutanol [extracellular]. isobutyl alcohol transport, no gene assigned.
- isobutanol [cytoplasm] ⇌ isobutanol [mitochondrion]. isobutyl alcohol transport, no gene assigned.
- L-alanine [mitochondrion] → L-alanine [cytoplasm]. L-alanine transport, no gene assigned.
- H+ [cytoplasm] + L-alanine [cytoplasm] → H+ [extracellular] + L-alanine [extracellular]. L-alanine transport, encoded by BAP2.
- H+ [extracellular] + L-alanine [extracellular] → H+ [cytoplasm] + L-alanine [cytoplasm]. L-alanine transport, encoded by BAP2.
- H+ [cytoplasm] + L-alanine [cytoplasm] → H+ [extracellular] + L-alanine [extracellular]. L-alanine transport, encoded by AGP1.
- H+ [extracellular] + L-alanine [extracellular] → H+ [cytoplasm] + L-alanine [cytoplasm]. L-alanine transport, encoded by AGP1.
- H+ [cytoplasm] + L-alanine [cytoplasm] → H+ [extracellular] + L-alanine [extracellular]. L-alanine transport, encoded by BAP3.
- H+ [extracellular] + L-alanine [extracellular] → H+ [cytoplasm] + L-alanine [cytoplasm]. L-alanine transport, encoded by BAP3.
- H+ [cytoplasm] + L-alanine [cytoplasm] → H+ [extracellular] + L-alanine [extracellular]. L-alanine transport, encoded by GAP1.
- H+ [extracellular] + L-alanine [extracellular] → H+ [cytoplasm] + L-alanine [cytoplasm]. L-alanine transport, encoded by GAP1.
- H+ [cytoplasm] + L-alanine [cytoplasm] → H+ [extracellular] + L-alanine [extracellular]. L-alanine transport, encoded by TAT2.
- H+ [extracellular] + L-alanine [extracellular] → H+ [cytoplasm] + L-alanine [cytoplasm]. L-alanine transport, encoded by TAT2.
- H+ [cytoplasm] + L-alanine [cytoplasm] → H+ [extracellular] + L-alanine [extracellular]. L-alanine transport, encoded by PUT4.
- H+ [extracellular] + L-alanine [extracellular] → H+ [cytoplasm] + L-alanine [cytoplasm]. L-alanine transport, encoded by PUT4.
- H+ [cytoplasm] + L-alanine [cytoplasm] → H+ [extracellular] + L-alanine [extracellular]. L-alanine transport, encoded by DIP5.
- H+ [extracellular] + L-alanine [extracellular] → H+ [cytoplasm] + L-alanine [cytoplasm]. L-alanine transport, encoded by DIP5.
- H+ [cytoplasm] + L-alanine [cytoplasm] ⇌ H+ [vacuole] + L-alanine [vacuole]. L-alanine transport in via proton symport, no gene assigned.
- L-arabinitol [extracellular] ⇌ L-arabinitol [cytoplasm]. L-arabinitol transport, no gene assigned.
- (R)-carnitine [mitochondrion] → (R)-carnitine [cytoplasm]. L-carnitine transport, encoded by CRC1.
- erythro-4-hydroxy-L-glutamic acid [cytoplasm] ⇌ erythro-4-hydroxy-L-glutamic acid [mitochondrion]. L-erythro-4-hydroxyglutamate transport, no gene assigned.
- erythro-4-hydroxy-L-glutamic acid [cytoplasm] ⇌ erythro-4-hydroxy-L-glutamic acid [peroxisome]. L-erythro-4-hydroxyglutamate transport, no gene assigned.
- L-homoserine [extracellular] ⇌ L-homoserine [cytoplasm]. L-homoserine transport, no gene assigned.
- L-isoleucine [mitochondrion] → L-isoleucine [cytoplasm]. L-isoleucine transport, no gene assigned.
- L-isoleucine [cytoplasm] → L-isoleucine [vacuole]. L-isoleucine transport, encoded by ATG22.
- L-isoleucine [vacuole] → L-isoleucine [cytoplasm]. L-isoleucine transport, encoded by ATG22.
- L-isoleucine [cytoplasm] + H+ [vacuole] → H+ [cytoplasm] + L-isoleucine [vacuole]. L-isoleucine transport, encoded by AVT1.
- H+ [vacuole] + L-isoleucine [vacuole] → H+ [cytoplasm] + L-isoleucine [cytoplasm]. L-isoleucine transport, encoded by AVT3.
- H+ [cytoplasm] + L-isoleucine [cytoplasm] → H+ [extracellular] + L-isoleucine [extracellular]. L-isoleucine transport, encoded by BAP2.
- H+ [extracellular] + L-isoleucine [extracellular] → H+ [cytoplasm] + L-isoleucine [cytoplasm]. L-isoleucine transport, encoded by BAP2.
- H+ [cytoplasm] + L-isoleucine [cytoplasm] → H+ [extracellular] + L-isoleucine [extracellular]. L-isoleucine transport, encoded by TAT1.
- H+ [extracellular] + L-isoleucine [extracellular] → H+ [cytoplasm] + L-isoleucine [cytoplasm]. L-isoleucine transport, encoded by TAT1.